EMBL GEMs Leptotrichia buccalis C 1013 b DSM 1135: Pyrimidine metabolism
Organism: Leptotrichia buccalis C 1013 b DSM 1135
4 reactions and 3 genes.
The model file names no subsystems; reactions are grouped by the subsystem or pathway that their identifiers have in BiGG, VMH, KEGG or MetaCyc, so a group may be only a fragment of its pathway.

- DCMP + H+ + H2O <-> DUMP + Ammonium in the cytosol. DCMP deaminase (EC 3.5.4.12), encoded by WP_015769701.1.
- Cytosine + Alpha-D-Ribose 1-phosphate -> Cytidine + Phosphate in the cytosol. Pyrimidine-nucleoside phosphorylase (cytosine) (EC 2.4.2.2), encoded by WP_015769044.1.
- Cytidine + ITP -> CMP + H+ + IDP in the cytosol. ITP:cytidine 5'-phosphotransferase (EC 2.7.1.48), encoded by WP_015769364.1.
- ITP + Uridine -> H+ + IDP + UMP in the cytosol. Uridine kinase (ITP:Uridine) (EC 2.7.1.48), encoded by WP_015769364.1.